Alanine, aspartate and glutamate metabolism - Staphylococcus aureus 04-02981 (MRSA)
KEGG pathway suy00250
Organism: Staphylococcus aureus 04-02981 (MRSA) (Prokaryotes > Bacteria > Bacilli > Staphylococcus)
The steps and any description are KEGG's general ones. This genome's genes are matched to them by orthology.
Class: Metabolism > Amino acid metabolism

## Reactions
  4-Aminobutanoate <=> Succinate semialdehyde. 4-Aminobutanoate + 2-Oxoglutarate <=> Succinate semialdehyde + L-Glutamate (R01648, EC 2.6.1.19). Catalysed by 4-aminobutyrate aminotransferase: SA2981_2542.
  L-Glutamate <=> Ammonia + 2-Oxoglutarate. L-Glutamate + NAD+ + H2O <=> 2-Oxoglutarate + Ammonia + NADH + H+ (R00243, EC 1.4.1.2). Catalysed by glutamate dehydrogenase: gudB (SA2981_0913).
  L-Glutamate <=> Ammonia + 2-Oxoglutarate. L-Glutamate + NADP+ + H2O <=> 2-Oxoglutarate + Ammonia + NADPH + H+ (R00248, EC 1.4.1.13). Catalysed by glutamate synthase (NADPH) large chain: gltB (SA2981_0447); glutamate synthase (NADPH) small chain: gltD (SA2981_0448).
  L-Glutamine + 2-Oxoglutarate => L-Glutamate. 2 L-Glutamate + NADP+ <=> L-Glutamine + 2-Oxoglutarate + NADPH + H+ (R00114, EC 1.4.1.13). Catalysed by glutamate synthase (NADPH) large chain: gltB; glutamate synthase (NADPH) small chain: gltD.
  L-Glutamate => L-Glutamine. ATP + L-Glutamate + Ammonia <=> ADP + Orthophosphate + L-Glutamine (R00253, EC 6.3.1.2). Catalysed by glutamine synthetase: glnA (SA2981_1266).
  L-Glutamine => Ammonia + L-Glutamate. L-Glutamine + H2O <=> L-Glutamate + Ammonia (R00256, EC 3.5.1.2, 6.3.5.5). Catalysed by carbamoyl-phosphate synthase large subunit: pyrAB (SA2981_1161); carbamoyl-phosphate synthase small subunit: pyrAA (SA2981_1160); phosphoribosylformylglycinamidine synthase subunit PurQ / glutaminase: purQ (SA2981_1024).
  L-Glutamine => Carbamoyl phosphate. 2 ATP + L-Glutamine + HCO3- + H2O <=> 2 ADP + Orthophosphate + L-Glutamate + Carbamoyl phosphate (R00575, EC 6.3.5.5). Catalysed by carbamoyl-phosphate synthase large subunit: pyrAB; carbamoyl-phosphate synthase small subunit: pyrAA.
  2-Oxoglutaramate => 2-Oxoglutarate. 2-Oxoglutaramate + H2O <=> 2-Oxoglutarate + Ammonia (R00269, EC 3.5.1.3). Catalysed by omega-amidase: amiE (SA2981_1975).
  L-Glutamine => D-Glucosamine 6-phosphate. L-Glutamine + D-Fructose 6-phosphate <=> L-Glutamate + D-Glucosamine 6-phosphate (R00768, EC 2.6.1.16). Catalysed by glutamine---fructose-6-phosphate transaminase (isomerizing): glmS (SA2981_2093).
  L-Glutamine => 5-Phosphoribosylamine. 5-Phosphoribosylamine + Diphosphate + L-Glutamate <=> L-Glutamine + 5-Phospho-alpha-D-ribose 1-diphosphate + H2O (R01072, EC 2.4.2.14). Catalysed by amidophosphoribosyltransferase: purF (SA2981_1026).
  (S)-1-Pyrroline-5-carboxylate <=> L-Glutamate. (S)-1-Pyrroline-5-carboxylate + NAD+ + 2 H2O <=> L-Glutamate + NADH + H+ (R00707, EC 1.2.1.88). Catalysed by 1-pyrroline-5-carboxylate dehydrogenase: rocA (SA2981_2491).
  (S)-1-Pyrroline-5-carboxylate <=> L-Glutamate. (S)-1-Pyrroline-5-carboxylate + NADP+ + 2 H2O <=> L-Glutamate + NADPH + H+ (R00708, EC 1.2.1.88). Catalysed by 1-pyrroline-5-carboxylate dehydrogenase: rocA.
  Pyruvate => L-Alanine. L-Alanine + NAD+ + H2O <=> Pyruvate + Ammonia + NADH + H+ (R00396, EC 1.4.1.1). Catalysed by alanine dehydrogenase: SA2981_1394, ald (SA2981_1667).
  2-Oxosuccinamate => Oxaloacetate. 2-Oxosuccinamate + H2O <=> Oxaloacetate + Ammonia (R00348, EC 3.5.1.3). Catalysed by omega-amidase: amiE.
  L-Asparagine => L-Aspartate. L-Asparagine + H2O <=> L-Aspartate + Ammonia (R00485, EC 3.5.1.1). Catalysed by L-asparaginase: ansA (SA2981_1435).
  L-Aspartate => N6-(1,2-Dicarboxyethyl)-AMP. GTP + IMP + L-Aspartate <=> GDP + Orthophosphate + N6-(1,2-Dicarboxyethyl)-AMP (R01135, EC 6.3.4.4). Catalysed by adenylosuccinate synthase: purA (SA2981_0017).
  N6-(1,2-Dicarboxyethyl)-AMP => Fumarate. N6-(1,2-Dicarboxyethyl)-AMP <=> Fumarate + AMP (R01083, EC 4.3.2.2). Catalysed by adenylosuccinate lyase: purB (SA2981_1865).
  L-Aspartate => N-Carbamoyl-L-aspartate. Carbamoyl phosphate + L-Aspartate <=> Orthophosphate + N-Carbamoyl-L-aspartate (R01397, EC 2.1.3.2). Catalysed by aspartate carbamoyltransferase catalytic subunit: pyrB (SA2981_1158).
  L-Aspartate => N-(L-Arginino)succinate. ATP + L-Citrulline + L-Aspartate <=> AMP + Diphosphate + N-(L-Arginino)succinate (R01954, EC 6.3.4.5). Catalysed by argininosuccinate synthase: argG (SA2981_0916).
  N-(L-Arginino)succinate => Fumarate. N-(L-Arginino)succinate <=> Fumarate + L-Arginine (R01086, EC 4.3.2.1). Catalysed by argininosuccinate lyase: argH (SA2981_0915).
